A KEGG organism pathway
Organism: Acinetobacter baumannii 1656-2 (Prokaryotes > Bacteria > other Gammaproteobacteria > Acinetobacter)
Derived from the reference map by orthology, which does not show that the pathway is active here.

Reactions
L-Selenocysteine => L-Alanine + Hydrogen selenide. L-Selenocysteine + Reduced acceptor <=> Hydrogen selenide + L-Alanine + Acceptor (R03599, EC 4.4.1.16). Catalysed by cysteine desulfurase / selenocysteine lyase: ABK1_1897.
Selenate => Adenylyl selenate. ATP + Selenate <=> Diphosphate + Adenylyl selenate (R04929, EC 2.7.7.4). Catalysed by sulfate adenylyltransferase subunit 1: ABK1_0987; sulfate adenylyltransferase subunit 2: ABK1_0986.
L-Selenocystathionine => Selenohomocysteine. L-Selenocystathionine + H2O <=> Selenohomocysteine + Ammonia + Pyruvate (R04941, EC 4.4.1.13). Catalysed by cysteine-S-conjugate beta-lyase: ABK1_3331.
Selenohomocysteine => L-Selenomethionine. Selenohomocysteine + 5-Methyltetrahydropteroyltri-L-glutamate <=> L-Selenomethionine + Tetrahydropteroyltri-L-glutamate (R09365, EC 2.1.1.13, 2.1.1.14). Catalysed by 5-methyltetrahydrofolate--homocysteine methyltransferase: ABK1_0957; 5-methyltetrahydropteroyltriglutamate--homocysteine methyltransferase: ABK1_0715.
L-Selenomethionine => Selenomethionyl-tRNA(Met). ATP + L-Selenomethionine + tRNA(Met) <=> AMP + Diphosphate + Selenomethionyl-tRNA(Met) (R04773, EC 6.1.1.10). Catalysed by methionyl-tRNA synthetase: ABK1_0776.

The pathway described above: Selenocompound metabolism - Acinetobacter baumannii 1656-2
KEGG pathway abx00450
Class: Metabolism > Metabolism of other amino acids
